Cardiolipin Biosynthesis CL(22:6(4Z,7Z,10Z,13Z,16Z,19Z)/18:2(9Z,12Z)/16:0/14:0) (SMP0243604)

Organism: Homo sapiens
Category: Metabolite Pathway / Metabolic

Description
Cardiolipin (CL) is an important component of the inner mitochondrial membrane where it constitutes about 20% of the total lipid composition. It is essential for the optimal function of numerous enzymes that are involved in mitochondrial energy metabolism (Wikipedia). Cardiolipin biosynthesis occurs mainly in the mitochondria, but there also exists an alternative synthesis route for CDP-diacylglycerol that takes place in the endoplasmic reticulum. This second route may supplement this pathway. All membrane-localized enzymes are coloured dark green in the image. First, dihydroxyacetone phosphate (or glycerone phosphate) from glycolysis is used by the cytosolic enzyme glycerol-3-phosphate dehydrogenase [NAD(+)] to synthesize sn-glycerol 3-phosphate. Second, the mitochondrial outer membrane enzyme glycerol-3-phosphate acyltransferase esterifies an acyl-group to the sn-1 position of sn-glycerol 3-phosphate to form 1-acyl-sn-glycerol 3-phosphate (lysophosphatidic acid or LPA). Third, the enzyme 1-acyl-sn-glycerol-3-phosphate acyltransferase converts LPA into phosphatidic acid (PA or 1,2-diacyl-sn-glycerol 3-phosphate) by esterifying an acyl-group to the sn-2 position of the glycerol backbone. PA is then transferred to the inner mitochondrial membrane to continue cardiolipin synthesis. Fourth, magnesium-dependent phosphatidate cytidylyltransferase catalyzes the conversion of PA into CDP-diacylglycerol. Fifth, CDP-diacylglycerol--glycerol-3-phosphate 3-phosphatidyltransferase synthesizes phosphatidylglycerophosphate (PGP). Sixth, phosphatidylglycerophosphatase and protein-tyrosine phosphatase dephosphorylates PGP to form phosphatidylglycerol (PG). Last, cardiolipin synthase catalyzes the synthesis of cardiolipin by transferring a phosphatidyl group from a second CDP-diacylglycerol to PG. It requires a divalent metal cation cofactor.

Proteins
Glycerol-3-phosphate dehydrogenase [NAD(+)], cytoplasmic (GPD1, P21695); 1-Acyl-sn-glycerol-3-phosphate acyltransferase epsilon (AGPAT5, Q9NUQ2); Phosphatidate cytidylyltransferase 2 (CDS2, O95674); CDP-diacylglycerol--glycerol-3-phosphate 3-phosphatidyltransferase, mitochondrial (PGS1, Q32NB8); Phosphatidylglycerophosphatase and protein-tyrosine phosphatase 1 (PTPMT1, Q8WUK0); Cardiolipin synthase (CRLS1, Q9UJA2); Glycerol-3-phosphate acyltransferase

Genes in the diagram
GPAM

Metabolites
CDP-DG(16:0/14:0); CDP-DG(22:6(4Z,7Z,10Z,13Z,16Z,19Z)/18:2(9Z,12Z)); Coenzyme A; Cytidine monophosphate; Cytidine triphosphate; Dihydroxyacetone phosphate; Docosahexaenoyl-CoA; Glycerol 3-phosphate; Hydrogen Ion; Linoleoyl-CoA; LysoPA(22:6(4Z,7Z,10Z,13Z,16Z,19Z)/0:0); NAD; NADH; PA(22:6(4Z,7Z,10Z,13Z,16Z,19Z)/18:2(9Z,12Z)); PG(16:0/16:0); PGP(22:6(4Z,7Z,10Z,13Z,16Z,19Z)/18:2(9Z,12Z)); Phosphate; Pyrophosphate; Water

Reactions among these elements
1. Dihydroxyacetone phosphate + NADH => Glycerol 3-phosphate + NAD; enzyme: Glycerol-3-phosphate dehydrogenase [NAD(+)], cytoplasmic (GPD1)
2. Docosahexaenoyl-CoA + Glycerol 3-phosphate => Coenzyme A + LysoPA(22:6(4Z,7Z,10Z,13Z,16Z,19Z)/0:0); enzyme: Glycerol-3-phosphate acyltransferase (GPAM)
3. LysoPA(22:6(4Z,7Z,10Z,13Z,16Z,19Z)/0:0) + Linoleoyl-CoA => PA(22:6(4Z,7Z,10Z,13Z,16Z,19Z)/18:2(9Z,12Z)) + Coenzyme A; enzyme: 1-Acyl-sn-glycerol-3-phosphate acyltransferase epsilon (AGPAT5)
4. Cytidine triphosphate + PA(22:6(4Z,7Z,10Z,13Z,16Z,19Z)/18:2(9Z,12Z)) => Pyrophosphate + CDP-DG(22:6(4Z,7Z,10Z,13Z,16Z,19Z)/18:2(9Z,12Z)); enzyme: Phosphatidate cytidylyltransferase 2 (CDS2)
5. CDP-DG(22:6(4Z,7Z,10Z,13Z,16Z,19Z)/18:2(9Z,12Z)) + Glycerol 3-phosphate => PGP(22:6(4Z,7Z,10Z,13Z,16Z,19Z)/18:2(9Z,12Z)) + Cytidine monophosphate; enzyme: CDP-diacylglycerol--glycerol-3-phosphate 3-phosphatidyltransferase, mitochondrial (PGS1)

References
PMID 16678169, PMID 21173190, PMID 22409430, PMID 16460752, PMID 24549054, PMID 7772607, PMID 14702039, PMID 17974005